One subsystem of Lactobacillus jensenii IM11 (Tjmoutinho/Lactobacillus), a genome-scale metabolic model of Lactobacillus jensenii IM11: 36 reactions and 25 genes.
The model file names no subsystems; reactions are grouped by the subsystem or pathway that their identifiers have in BiGG, VMH, KEGG or MetaCyc, so a group may be only a fragment of its pathway.

reaction | equation | compartment | EC | gene rule | PMID
ATP:CMP phosphotransferase | ATP + CMP + H+ ⇌ ADP + CDP | cytosol | 2.7.4.14, 2.7.4.25 | 1434652_._3_._peg_._122 | -
ATP:CDP phosphotransferase | ATP + CDP ⇌ ADP + CTP | cytosol | 2.7.4.6 | 1434652_._3_._peg_._964 | -
2'-Deoxyuridine 5'-triphosphate:oxydized-thioredoxin 2'-oxidoreductase | CTP + trdrd → H2O + dCTP + trdox | cytosol | 1.17.4.2 | 1434652_._3_._peg_._841 | -
ATP:dCDP phosphotransferase | ATP + dCDP ⇌ ADP + dCTP | cytosol | 2.7.4.6 | 1434652_._3_._peg_._964 | -
dCTP aminohydrolase (dUMP-forming) | 2 H2O + dCTP ⇌ PPi + NH3 + H+ + dUMP | cytosol | 3.5.4.30 | 1434652_._3_._peg_._694 | -
ATP:deoxyuridine 5'-phosphotransferase | ATP + Deoxyuridine ⇌ ADP + H+ + dUMP | cytosol | 2.7.1.21 | 1434652_._3_._peg_._167 | -
ATP:dUMP phosphotransferase | ATP + H+ + dUMP ⇌ ADP + dUDP | cytosol | 2.7.4.4, 2.7.4.9 | 1434652_._3_._peg_._553 | -
ATP:dUDP phosphotransferase | ATP + dUDP ⇌ ADP + dUTP | cytosol | 2.7.4.6 | 1434652_._3_._peg_._964 | -
dUTP nucleotidohydrolase | H2O + dUTP → PPi + 2 H+ + dUMP | cytosol | 3.6.1.19, 3.6.1.23 | 1434652_._3_._peg_._310 or 1434652_._3_._peg_._441 | -
5,10-Methylenetetrahydrofolate:dUMP C-methyltransferase | 5-10-Methylenetetrahydrofolate + dUMP → dTMP + Dihydrofolate | cytosol | 2.1.1.45 | 1434652_._3_._peg_._644 | -
ATP:thymidine 5'-phosphotransferase | ATP + Thymidine ⇌ ADP + H+ + dTMP | cytosol | 2.7.1.21 | 1434652_._3_._peg_._167 | -
ATP:dTMP phosphotransferase | ATP + H+ + dTMP ⇌ ADP + dTDP | cytosol | 2.7.4.12, 2.7.4.13, 2.7.4.9 | 1434652_._3_._peg_._336 | -
ATP:dTDP phosphotransferase | ATP + dTDP ⇌ ADP + TTP | cytosol | 2.7.4.6 | 1434652_._3_._peg_._964 | -
NADPH:oxidized-thioredoxin oxidoreductase | NADPH + H+ + trdox ⇌ NADP + trdrd | cytosol | 1.6.4.5, 1.8.1.9 | 1434652_._3_._peg_._1323 or 1434652_._3_._peg_._466 | -
2'-Deoxyuridine 5'-triphosphate:oxydized-thioredoxin 2'-oxidoreductase | UTP + trdrd → H2O + dUTP + trdox | cytosol | 1.17.4.2 | 1434652_._3_._peg_._841 | -
UTP:ammonia ligase(ADP-forming) | ATP + NH3 + UTP ⇌ ADP + Phosphate + CTP + 2 H+ | cytosol | 6.3.4.2 | 1434652_._3_._peg_._1538 | -
ATP:dCMP phosphotransferase | ATP + H+ + dCMP ⇌ ADP + dCDP | cytosol | 2.7.4.14, 2.7.4.25 | 1434652_._3_._peg_._122 | -
dCMP aminohydrolase | H2O + H+ + dCMP → NH3 + dUMP | cytosol | 3.5.4.12 | 1434652_._3_._peg_._1553 | -
ITP:cytidine 5'-phosphotransferase | ITP + Cytidine ⇌ CMP + H+ + IDP | cytosol | 2.7.1.48 | 1434652_._3_._peg_._122 | -
ITP:uridine 5'-phosphotransferase | ITP + Uridine ⇌ H+ + IDP + UMP | cytosol | 2.7.1.48 | 1434652_._3_._peg_._1452 | -
GTP:uridine 5'-phosphotransferase | GTP + Uridine ⇌ GDP + H+ + UMP | cytosol | 2.7.1.48 | 1434652_._3_._peg_._1452 | -
ATP:UMP phosphotransferase | ATP + H+ + UMP ⇌ ADP + UDP | cytosol | 2.7.4.14, 2.7.4.22, 2.7.4.4 | 1434652_._3_._peg_._940 or 1434652_._3_._peg_._553 | -
ATP:uridine 5'-phosphotransferase | ATP + Uridine ⇌ ADP + H+ + UMP | cytosol | 2.7.1.48 | 1434652_._3_._peg_._1452 | -
GTP:cytidine 5'-phosphotransferase | GTP + Cytidine ⇌ GDP + CMP + H+ | cytosol | 2.7.1.-, 2.7.1.48 | 1434652_._3_._peg_._1452 | -
2',3'-Cyclic CMP 3'-nucleotidohydrolase | H2O + 2',3'-Cyclic CMP → H+ + 3'-CMP | cytosol | 3.1.4.16 | 1434652_._3_._peg_._137 | -
2',3'-Cyclic UMP 3'-nucleotidohydrolase | H2O + 2',3'-Cyclic UMP → H+ + 3'-UMP | cytosol | 3.1.4.16 | 1434652_._3_._peg_._137 | -
hydrogen-carbonate:L-glutamine amido-ligase (ADP-forming, carbamate-phosphorylating) | H2O + 2 ATP + L-Glutamine + H2CO3 → 2 ADP + Phosphate + L-Glutamate + 2 H+ + Carbamoylphosphate | cytosol | 6.3.5.5 | 1434652_._3_._peg_._1426 and 1434652_._3_._peg_._1427 | -
ATP:cytidine 5'-phosphotransferase | ATP + Cytidine ⇌ ADP + CMP + H+ | cytosol | 2.7.1.-, 2.7.1.213, 2.7.1.48 | 1434652_._3_._peg_._1452 | -
Deoxycytidine aminohydrolase | H2O + H+ + Deoxycytidine → NH3 + Deoxyuridine | cytosol | 3.5.4.14, 3.5.4.5 | 1434652_._3_._peg_._694 or 1434652_._3_._peg_._546 | -
Cytidine aminohydrolase | H2O + H+ + Cytidine → NH3 + Uridine | cytosol | 3.5.4.5 | 1434652_._3_._peg_._694 or 1434652_._3_._peg_._546 | -
Uridine:phosphate alpha-D-ribosyltransferase | Phosphate + Uridine ⇌ Uracil + Ribose 1-phosphate | cytosol | 2.4.2.2, 2.4.2.3 | 1434652_._3_._peg_._63 | -
uracil hydro-lyase (adding D-ribose 5-phosphate;pseudouridine-5'-phosphate-forming) | Uracil + ribose-5-phosphate → H2O + Pseudouridine 5'-phosphate | cytosol | 3.2.-.-, 4.2.1.70 | 1434652_._3_._peg_._125 and 1434652_._3_._peg_._1425 and 1434652_._3_._peg_._192 | -
UMP:diphosphate phospho-alpha-D-ribosyltransferase | Uracil + PRPP → PPi + H+ + UMP | cytosol | 2.4.2.9 | 1434652_._3_._peg_._171 | -
ATP:UDP phosphotransferase | ATP + UDP ⇌ ADP + UTP | cytosol | 2.7.4.6 | 1434652_._3_._peg_._964 | -
UTP:L-glutamine amido-ligase (ADP-forming) | H2O + ATP + L-Glutamine + UTP → ADP + Phosphate + L-Glutamate + CTP + 2 H+ | cytosol | 6.3.4.2 | 1434652_._3_._peg_._1538 | -
UTP:cytidine 5'-phosphotransferase | UTP + Cytidine ⇌ UDP + CMP + H+ | cytosol | 2.7.1.48 | 1434652_._3_._peg_._1452 | -

Subsystem: Pyrimidine metabolism